Lactobacillus plantarum subsp. plantarum ST-III (Tjmoutinho/Lactobacillus), a genome-scale metabolic model of Lactiplantibacillus plantarum subsp. plantarum: subsystems with one or two reactions
The model file names no subsystems; reactions are grouped by the subsystem or pathway that their identifiers have in BiGG, VMH, KEGG or MetaCyc, so a group may be only a fragment of its pathway.

Biosynthesis of siderophore group nonribosomal peptides
1. Isochorismate pyruvate-hydrolase (rxn02177_c), EC 3.3.2.1
   H2O + Isochorismate → Pyruvate + 2,3-Dihydroxy-2,3-dihydrobenzoate  (cytosol)
   Genes: 889932_._4_._peg_._1350

Limonene and pinene degradation
1. trans-2-Methyl-5-isopropylhexa-2,5-dienal dehydrogenase (rxn04271_c), EC 1.2.1.-
   H2O + NAD + trans-2-Methyl-5-isopropylhexa-2,5-dienal ⇌ NADH + 2 H+ + trans-2-Methyl-5-isopropylhexa-2,5-dienoic acid  (cytosol)
   Genes: 889932_._4_._peg_._2153
2. cis-2-Methyl-5-isopropylhexa-2,5-dienal dehydrogenase (rxn04270_c), EC 1.2.1.-
   H2O + NAD + cis-2-Methyl-5-isopropylhexa-2,5-dienal ⇌ NADH + 2 H+ + cis-2-Methyl-5-isopropylhexa-2,5-dienoic acid  (cytosol)
   Genes: 889932_._4_._peg_._2153

S-adenosyl-L-methionine cycle I
1. S-ribosylhomocysteine lyase (rxn05958_c), EC 4.4.1.21
   S-Ribosylhomocysteine → Homocysteine + 4-5-dihydroxy-2-3-pentanedione  (cytosol)
   Genes: 889932_._4_._peg_._604

superpathway of purines degradation in plants
1. Guanosine aminohydrolase (rxn01547_c), EC 3.5.4.15
   H2O + H+ + Guanosine ⇌ NH3 + Xanthosine  (cytosol)
   Genes: 889932_._4_._peg_._2140

homospermidine biosynthesis
1. Spermidine:putrescine 4-aminobutyltransferase (propane-1,3-diamine-forming) (rxn01405_c), EC 2.5.1.44, 2.5.1.45
   Putrescine + Spermidine ⇌ 1,3-Propanediamine + Homospermidine  (cytosol)
   Genes: 889932_._4_._peg_._2204

(aminomethyl)phosphonate degradation
1. diphosphate phosphohydrolase (rxn00001_c), EC 3.6.1.1
   H2O + PPi → 2 Phosphate + H+  (cytosol)
   Genes: 889932_._4_._peg_._1504

Tropane, piperidine and pyridine alkaloid biosynthesis
1. Putrescine:putrescine 4-aminobutyltransferase (ammonia-forming) (rxn00015_c), EC 2.5.1.44
   2 Putrescine ⇌ NH3 + Homospermidine  (cytosol)
   Genes: 889932_._4_._peg_._2204

Ascorbate and aldarate metabolism
1. galactarate hydro-lyase (5-dehydro-4-deoxy-D-glucarate-forming) (rxn03887_c), EC 4.2.1.42
   D-Mucic acid → H2O + 5-Dehydro-4-deoxy-D-glucarate  (cytosol)
   Genes: 889932_._4_._peg_._974
2. rxn07493 (rxn07493_c), EC 2.7.7.-, 2.7.7.69
   Phosphate + H+ + GDP-L-galactose ⇌ GDP + L-Galactose 1-phosphate  (cytosol)
   Genes: 889932_._4_._peg_._1535

Inositol phosphate metabolism
1. 1D-myo-Inositol 1-phosphate phosphohydrolase (rxn00881_c), EC 3.1.3.25
   H2O + Inositol 1-phosphate → Phosphate + L-Inositol  (cytosol)
   Genes: 889932_._4_._peg_._1807
2. 1D-myo-Inositol 4-phosphate phosphohydrolase (rxn00882_c), EC 3.1.3.25
   H2O + Inositol 4-phosphate → Phosphate + L-Inositol  (cytosol)
   Genes: 889932_._4_._peg_._1807

pyruvate fermentation to opines
1. N-(D-1-carboxyethyl)-beta-alanine:NAD+ oxidoreductase (beta-alanine-forming) (rxn00655_c), EC 1.5.1.26
   H2O + NAD + beta-Alanopine ⇌ NADH + Pyruvate + H+ + beta-Alanine  (cytosol)
   Genes: 889932_._4_._peg_._1531

L-proline biosynthesis II (from arginine)
1. L-Citrulline N5-carbamoyldihydrolase (rxn00465_c), EC 3.5.1.20
   H2O + 2 H+ + Citrulline ⇌ CO2 + NH3 + Ornithine  (cytosol)
   Genes: 889932_._4_._peg_._2154 or 889932_._4_._peg_._2816 or 889932_._4_._peg_._2939 or 889932_._4_._peg_._56

poly(ribitol phosphate) wall teichoic acid biosynthesis I (B. subtilis)
1. UDP-N-acetyl-D-mannosamine:N-acetyl-beta-D-glucosaminyldiphosphoundecaprenol beta-1,4-N-acetylmannosaminyltransferase (rxn03852_c), EC 2.4.1.187
   UDP-N-acetyl-D-mannosamine + Undecaprenyl diphospho N-acetyl-glucosamine ⇌ UDP + N-Acetyl-beta-D-mannosaminyl-1,4-N-acetyl-D- glucosaminyldiphosphoundecaprenol  (cytosol)
   Genes: 889932_._4_._peg_._470

fructan biosynthesis
1. sucrose:sucrose 1'-beta-D-fructosyltransferase (rxn00012_c), EC 2.4.1.99
   2 Sucrose ⇌ D-Glucose + 1F-beta-D-Fructosylsucrose  (cytosol)
   Genes: 889932_._4_._peg_._2318 or 889932_._4_._peg_._471

glycerol degradation I
1. glycerol transport in/out via diffusion reversible (rxn05581_c)
   Glycerol [cytosol] ⇌ Glycerol [extracellular]
   Genes: 889932_._4_._peg_._142 or 889932_._4_._peg_._2865 or 889932_._4_._peg_._320 or 889932_._4_._peg_._91 or 889932_._4_._peg_._961

citrate lyase activation
1. ATP:3'-dephospho-CoA 5-triphosphoribosyltransferase (rxn09320_c), EC 2.4.2.52, 2.7.8.25
   ATP + Dephospho-CoA ⇌ Adenine + 2'-(5''-triphosphoribosyl)-3'-dephospho-CoA  (cytosol)
   Genes: 889932_._4_._peg_._2012

Clavulanic acid biosynthesis
1. rxn03762 (rxn03762_c), EC 2.5.1.66
   L-Arginine + Glyceraldehyde3-phosphate ⇌ Phosphate + H+ + L-N2-(2-Carboxyethyl)arginine  (cytosol)
   Genes: 889932_._4_._peg_._2001 or 889932_._4_._peg_._413

Synthesis and degradation of ketone bodies
1. acetyl-CoA:acetoacetyl-CoA C-acetyltransferase (thioester-hydrolysing, carboxymethyl-forming) (rxn01454_c), EC 2.3.3.10, 4.1.3.5
   H2O + Acetyl-CoA + Acetoacetyl-CoA → CoA + H+ + HMG-CoA  (cytosol)
   Genes: 889932_._4_._peg_._1686

Arachidonic acid metabolism
1. Glutathione: 15-HPETE oxidoreductase (rxn04841_c), EC 1.11.1.9
   2 GSH + 15(S)-HPETE ⇌ H2O + Oxidized glutathione + 15(S)-HETE  (cytosol)
   Genes: 889932_._4_._peg_._186
2. Glutathione: 5-HPETE oxidoreductase (rxn04840_c), EC 1.11.1.9
   2 GSH + 5(S)-HPETE ⇌ H2O + Oxidized glutathione + 5-HETE  (cytosol)
   Genes: 889932_._4_._peg_._186

Ether lipid metabolism
1. rxn07261 (rxn07261_c), EC 2.7.8.1
   CMP + 2 H+ + Plasmenylethanolamine ⇌ CDPethanolamine + 1-Alkenyl-2-acylglycerol  (cytosol)
   Genes: 889932_._4_._peg_._1852
2. CDPethanolamine:1-alkyl-2-acylglycerol ethanolaminephosphotransferase (rxn07100_c), EC 2.7.8.1
   CDPethanolamine + 1-Alkyl-2-acylglycerol ⇌ CMP + 2 H+ + 1-Alkyl-2-acylglycerophosphoethanolamine  (cytosol)
   Genes: 889932_._4_._peg_._1852

Lipoic acid metabolism
1. ATP:lipoate adenylyltransferase (rxn07584_c), EC 2.7.7.63
   ATP + Lipoate ⇌ PPi + Lipoyl-AMP  (cytosol)
   Genes: 889932_._4_._peg_._2211 or 889932_._4_._peg_._2285

succinoglycan biosynthesis
1. UDP galactose:undecaprenyl-phosphate galactose phosphotransferase (rxn01119_c), EC 2.7.8.6
   UDP-galactose + Undecaprenylphosphate ⇌ UMP + alpha-D-Galactosyl-diphosphoundecaprenol  (cytosol)
   Genes: 889932_._4_._peg_._1019 or 889932_._4_._peg_._1770

Polycyclic aromatic hydrocarbon degradation
1. rxn03921 (rxn03921_c), EC 1.2.1.-
   H2O + NAD + 1-Hydroxy-2-naphthaldehyde ⇌ NADH + 2 H+ + 1-Hydroxy-2-naphthoate  (cytosol)
   Genes: 889932_._4_._peg_._2153
2. 2-formylbenzoate:NAD+ oxidoreductase (rxn03915_c), EC 1.2.1.78
   H2O + NAD + o-Formylbenzoic acid ⇌ NADH + 2 H+ + Phthalate  (cytosol)
   Genes: 889932_._4_._peg_._2153

Chloroalkane and chloroalkene degradation
1. trans-3-Chloro-2-propene-1-ol:NAD+ oxidoreductase (rxn14054_c), EC 1.1.1.1
   NAD + trans-3-Chloro-2-propene-1-ol ⇌ NADH + H+ + 3-Chloroallyl aldehyde  (cytosol)
   Genes: 889932_._4_._peg_._1355 or 889932_._4_._peg_._2404 or 889932_._4_._peg_._2558 or 889932_._4_._peg_._280 or 889932_._4_._peg_._3060
2. cis-3-Chloro-2-propene-1-ol:NAD+ oxidoreductase (rxn14089_c), EC 1.1.1.1
   NAD + cis-3-Chloro-2-propene-1-ol ⇌ NADH + H+ + cis-3-Chloroallyl aldehyde  (cytosol)
   Genes: 889932_._4_._peg_._1355 or 889932_._4_._peg_._2404 or 889932_._4_._peg_._2558 or 889932_._4_._peg_._280 or 889932_._4_._peg_._3060

Flavone and flavonol biosynthesis
1. S-Adenosyl-L-methionine:5,7,4'-trihydroxyflavone 4'-O-methyltransferase (rxn02548_c), EC 2.1.1.75
   S-Adenosyl-L-methionine + Apigenin ⇌ S-Adenosyl-homocysteine + H+ + Acacetin  (cytosol)
   Genes: 889932_._4_._peg_._1386 or 889932_._4_._peg_._2663

Butanoate metabolism
1. (R)-Acetoin racemase (rxn02115_c), EC 5.1.2.4
   ACTN ⇌ (S)-Acetoin  (cytosol)
   Genes: 889932_._4_._peg_._1318

rubber biosynthesis
1. Farnesyl diphosphate:Isopentenyl diphosphate farnesyl cistransferase (rxn03843_c), EC 2.5.1.-
   Isopentenyldiphosphate + Farnesyldiphosphate → PPi + H+ + trans,trans,cis-Geranylgeranyl diphosphate  (cytosol)
   Genes: 889932_._4_._peg_._1672

Nitrogen metabolism
1. nitrite:NADP+ oxidoreductase (rxn00572_c), EC 1.7.1.2, 1.7.1.3
   H2O + NADP + Nitrite ⇌ NADPH + H+ + Nitrate  (cytosol)
   Genes: 889932_._4_._peg_._2747

sophoraflavanone G biosynthesis
1. dimethylallyl-diphosphate:leachianone-G 2''-dimethylallyltransferase (rxn14090_c), EC 2.5.1.71
   DMAPP + Leachianone G ⇌ PPi + H+ + Sophoraflavanone G  (cytosol)
   Genes: 889932_._4_._peg_._1279

galactitol degradation
1. galactitol-1-phosphate:NAD+ oxidoreductase (rxn03489_c), EC 1.1.1.251
   NAD + Galactitol 1-phosphate ⇌ NADH + L-Tagatose 6-phosphate  (cytosol)
   Genes: 889932_._4_._peg_._2948

glycerol degradation V
1. Phosphoenolpyruvate:glycerone phosphotransferase (rxn00745_c), EC 2.7.1.121
   Phosphoenolpyruvate + Glycerone ⇌ Pyruvate + Glycerone-phosphate  (cytosol)
   Genes: 889932_._4_._peg_._141 or 889932_._4_._peg_._141 or 889932_._4_._peg_._140 or (889932_._4_._peg_._138 or 889932_._4_._peg_._139)

Fatty Acid Degradation
1. primary_alcohol:NAD+ oxidoreductase (rxn05871_c), EC 1.1.1.1, 1.1.1.71
   NAD + 1-Alcohol ⇌ NADH + H+ + RCHO  (cytosol)
   Genes: 889932_._4_._peg_._1355 or 889932_._4_._peg_._2404 or 889932_._4_._peg_._2558 or 889932_._4_._peg_._280 or 889932_._4_._peg_._3060
2. Acetyl-CoA:acetyl-CoA C-acetyltransferase (rxn00178_c), EC 2.3.1.9
   2 Acetyl-CoA → CoA + Acetoacetyl-CoA  (cytosol)

heterolactic fermentation
1. rxn11040 (rxn11040_c), EC 1.1.1.343, 1.1.1.44
   NAD + 6-Phospho-D-gluconate ⇌ NADH + CO2 + D-Ribulose5-phosphate  (cytosol)
   Genes: 889932_._4_._peg_._1037 or 889932_._4_._peg_._1246

ATP biosynthesis
1. F(1)-ATPase (rxn10042_c), EC 3.6.3.14, 7.1.2.2
   ADP [cytosol] + Phosphate [cytosol] + 4 H+ [extracellular] ⇌ H2O [cytosol] + ATP [cytosol] + 3 H+ [cytosol]
   Genes: 889932_._4_._peg_._2002 and 889932_._4_._peg_._2003 and 889932_._4_._peg_._2004 and 889932_._4_._peg_._2005

D-Alanine metabolism
1. alanine racemase (rxn00283_c), EC 5.1.1.1
   L-Alanine ⇌ D-Alanine  (cytosol)
   Genes: 889932_._4_._peg_._425 or 889932_._4_._peg_._1231
2. D-AlanineD-Alanine ligase (ADP-forming) (rxn00851_c), EC 6.3.2.4
   ATP + 2 D-Alanine → ADP + Phosphate + H+ + Ala-Ala  (cytosol)

Citrate cycle (TCA cycle)
1. (S)-malate hydro-lyase (fumarate-forming) (rxn00799_c), EC 4.2.1.2
   L-Malate ⇌ H2O + Fumarate  (cytosol)
   Genes: 889932_._4_._peg_._905

Lipopolysaccharide biosynthesis
1. CTP:3-deoxy-D-manno-octulosonate cytidylyltransferase (rxn02405_c), EC 2.7.7.38
   CTP + KDO → PPi + H+ + CMP-KDO  (cytosol)
   Genes: 889932_._4_._peg_._1671

superpathway of methylglyoxal degradation
1. D-lactate dehydrogenase (rxn08783_c), EC 1.1.-.-, 1.1.2.4, 1.1.5.-
   D-Lactate + Ubiquinone-8 → Pyruvate + Ubiquinol-8  (cytosol)
   Genes: 889932_._4_._peg_._1678 or 889932_._4_._peg_._692

aerobic respiration I (cytochrome c)
1. dihydronicotinamide adenine dinucleotide-coenzyme Q reductase (rxn08975_c), EC 1.6.5.2, 1.6.5.3, 1.6.5.9
   NADH + H+ + Ubiquinone-8 → NAD + Ubiquinol-8  (cytosol)
   Genes: 889932_._4_._peg_._265

dibenzothiophene desulfurization
1. 2'-hydroxybiphenyl-2-sulfinate sulfohydrolase (rxn05060_c), EC 3.13.1.3
   H2O + 2'-Hydroxybiphenyl-2-sulfinate ⇌ Sulfite + 2-Biphenylol  (cytosol)
   Genes: 889932_._4_._peg_._145 or 889932_._4_._peg_._159 or 889932_._4_._peg_._163

lactose degradation II
1. 3-Ketolactose galactohydrolase (rxn03273_c), EC 3.2.1.23
   H2O + 3-Ketolactose ⇌ beta-D-Glucose + 3-Keto-beta-D-galactose  (cytosol)
   Genes: 889932_._4_._peg_._2891

Carotenoid biosynthesis
1. violaxanthin-neoxanthin isomerase (epoxide-opening) (rxn04757_c), EC 5.3.99.9
   Violaxanthin ⇌ Neoxanthin  (cytosol)
   Genes: 889932_._4_._peg_._2659 or 889932_._4_._peg_._498
2. violaxanthin-neoxanthin isomerase (epoxide-opening) (rxn04760_c), EC 5.3.99.9
   9'-cis-Neoxanthin ⇌ 9-cis-Violaxanthin  (cytosol)
   Genes: 889932_._4_._peg_._2659 or 889932_._4_._peg_._498

Cyanoamino acid metabolism
1. (Z)-phenylacetaldehyde-oxime hydro-lyase (rxn07454_c), EC 4.99.1.7
   (Z)-Phenylacetaldehyde oxime ⇌ H2O + Benzyl cyanide  (cytosol)
   Genes: 889932_._4_._peg_._425

ophiobolin F biosynthesis
1. geranylgeranyl-diphosphate:isopentenyl-diphosphate transtransferase (rxn05287_c), EC 2.5.1.81
   Isopentenyldiphosphate + Geranylgeranyl diphosphate → PPi + H+ + pendp  (cytosol)
   Genes: (889932_._4_._peg_._865 or 889932_._4_._peg_._923) or 889932_._4_._peg_._866

Metabolism of xenobiotics by cytochrome P450
1. Trichloroethanol:NAD+ oxidoreductase (rxn04908_c), EC 1.1.1.1
   NADH + H+ + Chloral hydrate ⇌ H2O + NAD + Trichloroethanol  (cytosol)
   Genes: 889932_._4_._peg_._1355 or 889932_._4_._peg_._2404 or 889932_._4_._peg_._2558 or 889932_._4_._peg_._280 or 889932_._4_._peg_._3060

Glycosphingolipid biosynthesis - ganglio series
1. CMP-N-acetylneuraminate:alpha-N-acetylneuraminyl-2,3-beta-D-galactoside alpha-2,8-N-acetylneuraminyltransferase (rxn06735_c), EC 2.4.99.8
   CMP-N-acetylneuraminate + GM3 ⇌ CMP + H+ + GD3  (cytosol)
   Genes: 889932_._4_._peg_._1300
2. D-Galactosyl-N-acetyl-D-galactosaminyl-(N-acetylneuraminyl)-D- galactosyl-D-glucosylceramide galactohydrolase (rxn11612_c), EC 3.2.1.23
   H2O + GM1 ⇌ Galactose + GM2  (cytosol)
   Genes: 889932_._4_._peg_._2891

Benzoate degradation
1. 4-Carboxymuconolactone carboxy-lyase (rxn02483_c), EC 4.1.1.44
   H+ + 4-Carboxymuconolactone → CO2 + 3-oxoadipate-enol-lactone  (cytosol)
   Genes: 889932_._4_._peg_._2386 or 889932_._4_._peg_._2634
2. 4-hydroxybenzoate,NADPH:oxygen oxidoreductase (1-hydroxylating, decarboxylating) (rxn00963_c), EC 1.14.13.64
   H2O + NADP + CO2 + Quinol → NADPH + O2 + 2 H+ + 4-Hydroxybenzoate  (cytosol)

L-methionine salvage from L-homocysteine
1. S-methylmethionine homocysteine transmethylase (rxn08703_c), EC 2.1.1.10
   Homocysteine + S-Methyl-L-methionine ⇌ 2 L-Methionine + H+  (cytosol)
   Genes: 889932_._4_._peg_._1073

Zeatin biosynthesis
1. 2-Isopentenyl-diphosphate:ATP delta2-isopentenyltransferase (rxn07841_c), EC 2.5.1.-, 2.5.1.112
   ATP + DMAPP ⇌ PPi + H+ + Isopentenyl-ATP  (cytosol)
   Genes: 889932_._4_._peg_._2766
2. 2-Isopentenyl-diphosphate:ADP delta2-isopentenyltransferase (rxn07842_c), EC 2.5.1.-, 2.5.1.112
   ADP + DMAPP ⇌ PPi + H+ + Isopentenyl-ADP  (cytosol)
   Genes: 889932_._4_._peg_._2766

L-lysine biosynthesis V
1. rxn04658 (rxn04658_c), EC 1.2.1.-
   NADPH + H+ + N2-Acetyl-L-aminoadipyl-delta-phosphate → NADP + Phosphate + N2-Acetyl-L-aminoadipate semialdehyde  (cytosol)
   Genes: 889932_._4_._peg_._2153

Sesquiterpenoid and triterpenoid biosynthesis
1. (2E,6E)-farnesyl-diphosphate lyase [(3E,6E)-alpha-farnesene-forming] (rxn14294_c), EC 4.2.3.46
   Farnesyldiphosphate ⇌ PPi + H+ + alpha-Farnesene  (cytosol)
   Genes: 889932_._4_._peg_._1658

Drug metabolism - other enzymes
1. 5-fluorouridine monophosphate:diphosphate phospho-alpha-D-ribosyl-transferase (rxn11759_c), EC 2.4.2.10
   PRPP + 5-FU ⇌ PPi + 5-Fluorouridine monophosphate  (cytosol)
   Genes: 889932_._4_._peg_._2275
2. 5'-deoxy-5-fluorocytidine aminohydrolase (rxn11749_c), EC 3.5.4.5
   H2O + H+ + 5'-Deoxy-5-fluorocytidine ⇌ NH3 + Doxifluridine  (cytosol)
   Genes: 889932_._4_._peg_._1297

Styrene degradation
1. AMID5 (rxn03839_c), EC 3.5.1.4
   H2O + Acrylamide → NH3 + Acrylate  (cytosol)
   Genes: 889932_._4_._peg_._358

C5-Branched dibasic acid metabolism
1. methyloxaloacetate carboxy-lyase (2-oxobutanoate-forming) (rxn00736_c), EC 4.1.1.3
   CO2 + 2-Oxobutyrate ⇌ H+ + Methyloxaloacetate  (cytosol)
   Genes: 889932_._4_._peg_._1418

Tyrosine metabolism
1. 4-Hydroxyphenylpyruvate:oxygen oxidoreductase (decarboxylating) (rxn00033_c), EC 1.2.3.13
   O2 + 2 p-hydroxyphenylpyruvate ⇌ 2 CO2 + 2 4-Hydroxyphenylacetate  (cytosol)
   Genes: 889932_._4_._peg_._2200 or 889932_._4_._peg_._2985 or 889932_._4_._peg_._2987 or 889932_._4_._peg_._671 or 889932_._4_._peg_._674
2. 3,4-Dihydroxyphenylethyleneglycol:NAD+ oxidoreductase (rxn03333_c), EC 1.1.1.1
   NAD + 3,4-Dihydroxyphenylethyleneglycol ⇌ NADH + H+ + 3,4-Dihydroxymandelaldehyde  (cytosol)
   Genes: 889932_._4_._peg_._1355 or 889932_._4_._peg_._2404 or 889932_._4_._peg_._2558 or 889932_._4_._peg_._280 or 889932_._4_._peg_._3060

sedoheptulose bisphosphate bypass
1. ATP:Sedoheptulose 7-phosphate 1-phosphotransferase (rxn01343_c), EC 2.7.1.11
   ATP + Sedoheptulose7-phosphate ⇌ ADP + H+ + Sedoheptulose 1,7-bisphosphate  (cytosol)
   Genes: 889932_._4_._peg_._1556 or (889932_._4_._peg_._1097 or 889932_._4_._peg_._823)

pentose phosphate pathway (oxidative branch) I
1. D-glucose-6-phosphate:NADP+ 1-oxidoreductase (rxn00604_c), EC 1.1.1.363, 1.1.1.49
   NADP + D-glucose-6-phosphate ⇌ NADPH + H+ + 6-phospho-D-glucono-1-5-lactone  (cytosol)
   Genes: 889932_._4_._peg_._2241

superpathway of pentose and pentitol degradation
1. D-Arabinonate hydro-lyase (rxn02172_c), EC 4.2.1.5
   D-Arabinonate ⇌ H2O + 2-Dehydro-3-deoxy-D-xylonate  (cytosol)
   Genes: 889932_._4_._peg_._119

superpathway of ergosterol biosynthesis I
1. Squalene synthase (rxn04147_c), EC 2.5.1.21
   NADP + 2 PPi + H+ + Supraene → NADPH + 2 Farnesyldiphosphate  (cytosol)

L-leucine degradation I
1. 4-methyl-2-oxopentanoate:NAD+ oxidoreductase (CoA-mehtylpropanoylating) (rxn01207_c), EC 1.2.1.25
   NAD + CoA + 4MOP → NADH + CO2 + Isovaleryl-CoA  (cytosol)

L-isoleucine degradation I
1. (S)-3-methyl-2-oxopentanoate:NAD+ 2-oxidoreductase (CoA-methylbutanoylating) (rxn02269_c), EC 1.2.1.-, 1.2.1.25
   NAD + CoA + 3MOP → NADH + CO2 + 2-Methylbutyryl-CoA  (cytosol)

enterobacterial common antigen biosynthesis
1. UDP-N-acetyl-D-glucosamine:undecaprenyl-phosphate N-acetyl-D-glucosamine phosphotransferase (rxn08040_c), EC 2.7.8.33
   UDP-N-acetylglucosamine + Undecaprenylphosphate → UMP + Undecaprenyl diphospho N-acetyl-glucosamine  (cytosol)